# Protein export - Thermococcus sp. P6
KEGG pathway thy03060
Organism: Thermococcus sp. P6 (Prokaryotes > Archaea > Methanobacteriota > Thermococcus)
The steps and any description are KEGG's general ones. This genome's genes are matched to them by orthology.
Class: Genetic Information Processing > Folding, sorting and degradation

The protein export is the active transport of proteins from the cytoplasm to the exterior of the cell, or to the periplasmic compartment in Gram-negative bacteria. The sec dependent pathway is the general protein export system that transports newly synthesized proteins into or across the cell membrane. The translocation channel is formed from a conserved trimeric membrane protein complex, called the Sec61/SecY complex. The twin-arginine translocation (Tat) pathway is another protein transport system that transports folded proteins in bacteria, archaea, and chloroplasts. Many Tat systems comprise three functionally different membrane proteins, TatA, TatB, and TatC, but TatA and TatE seem to have overlapping functions, with TatA having by far the more important role.

Genes:
* A3L12_00710: preprotein translocase subunit SecY [K03076]
* A3L12_02430: preprotein translocase subunit SecD [K03072]
* A3L12_02425: preprotein translocase subunit SecF [K03074]
* A3L12_00870: signal recognition particle [K03106; EC 3.6.5.4]
* ffs (A3L12_01375): signal recognition particle sRNA [K01983]
* A3L12_05295: signal recognition particle-docking protein FtsY [K03110]
* secE (A3L12_02005): preprotein translocase subunit SecE [K07342]
* A3L12_01205: signal recognition particle [K03105]
* A3L12_03290: signal peptidase I [K13280; EC 3.4.21.89]
* A3L12_04385: S26 family signal peptidase [K13280; EC 3.4.21.89]
